One subsystem of Path2Models BMID000000141840, a genome-scale metabolic model of Thermofilum pendens (strain Hrk 5): 22 reactions and 51 genes.
The model assigns no subsystems; reactions are grouped by the KEGG pathway of their KEGG reaction, so a group may be only a fragment of its pathway. Arrows are two-way because the pipeline did not curate directions.

1. D-fructose-1,6-bisphosphate D-glyceraldehyde-3-phosphate-lyase (glycerone-phosphate-forming), EC 4.1.2.13
   D-fructofuranose 1,6-bisphosphate(4-) ⇌ D-glyceraldehyde 3-phosphate + glycerone phosphate  (intracellular)
   Genes: fbp [Tpen_0196] or TPEN_RS04315 [Tpen_0837] or fba [Tpen_1648] or MetaCyc_GHSG_888_MONOMER or MetaCyc_GHSG_1704_MONOMER
   KEGG R01068, R01070

2. 2-Phospho-D-glycerate 2,3-phosphomutase, EC 5.4.2.1, 5.4.2.4
   3-phospho-D-glycerate ⇌ 2-phospho-D-glycerate  (intracellular)
   Genes: TPEN_RS05390 [Tpen_1046] or TPEN_RS08010 [Tpen_1567] or MetaCyc_GHSG_1100_MONOMER or MetaCyc_GHSG_1623_MONOMER
   KEGG R01518

3. 2-phospho-D-glycerate hydro-lyase (phosphoenolpyruvate-forming), EC 4.2.1.11
   H2O + phosphoenolpyruvate ⇌ 2-phospho-D-glycerate  (intracellular)
   Genes: eno [Tpen_0112] or MetaCyc_GHSG_114_MONOMER
   KEGG R00658

4. ATP:(R)-glycerate 2-phosphotransferase, EC 2.7.1.165, 2.7.1.31
   H(+) + 2-phospho-D-glycerate + ADP ⇌ D-glycerate + ATP  (intracellular)
   Genes: TPEN_RS01030 [Tpen_0207] or MetaCyc_GHSG_209_MONOMER
   KEGG R08572

5. D-Fructose-1,6-bisphosphate 1-phosphohydrolase, EC 3.1.3.11
   H2O + D-fructofuranose 1,6-bisphosphate(4-) ⇌ beta-D-fructofuranose 6-phosphate(2-) + phosphate  (intracellular)
   Genes: fbp [Tpen_0196]
   KEGG R00762, R04780

6. D-arabino-hex-3-ulose-6-phosphate isomerase, EC 5.3.1.27
   beta-D-fructofuranose 6-phosphate(2-) ⇌ D-arabino-hex-3-ulose 6-phosphate(2-)  (intracellular)
   Genes: hxlB [Tpen_0479]
   KEGG R05339, R09780

7. D-arabino-hex-3-ulose-6-phosphate formaldehyde-lyase (D-ribulose-5-phosphate-forming), EC 4.1.2.-, 4.1.2.43
   D-ribulose 5-phosphate(2-) + formaldehyde ⇌ D-arabino-hex-3-ulose 6-phosphate(2-)  (intracellular)
   Genes: TPEN_RS01895 [Tpen_0372]
   KEGG R05338

8. ATP:D-fructose-6-phosphate 1-phosphotransferase, EC 2.7.1.11
   H(+) + D-fructofuranose 1,6-bisphosphate(4-) + ADP ⇌ ATP + beta-D-fructofuranose 6-phosphate(2-)  (intracellular)
   Genes: fbp [Tpen_0196]
   KEGG R00756, R04779

9. Acetate:CoA ligase (AMP-forming), EC 6.2.1.1
   diphosphate(3-) + AMP + acetyl-CoA(4-) ⇌ CoA + acetate + ATP  (intracellular)
   Genes: acs [Tpen_0893] or TPEN_RS03145 [Tpen_0602] or MetaCyc_GHSG_946_MONOMER
   KEGG R00235

10. phosphate:oxaloacetate carboxy-lyase (adding phosphate;phosphoenolpyruvate-forming), EC 4.1.1.31
   H(+) + oxaloacetate + phosphate ⇌ CO(2) + H2O + phosphoenolpyruvate  (intracellular)
   Genes: ppcA [Tpen_1265] or TPEN_RS07840 [Tpen_1532]
   KEGG R00345

11. pyruvate:ferredoxin 2-oxidoreductase (CoA-acetylating), EC 1.2.7.-, 1.2.7.1
   H(+) + CO(2) + reduced ferredoxin + acetyl-CoA(4-) ⇌ CoA + oxidized ferredoxin + pyruvate  (intracellular)
   Genes: TPEN_RS02800 [Tpen_0540] or TPEN_RS02805 [Tpen_0541] or TPEN_RS02810 [Tpen_0542] or TPEN_RS02815 [Tpen_0543] or TPEN_RS02950 [Tpen_0571] or TPEN_RS09735 [Tpen_0572] or porA [Tpen_0573] or TPEN_RS02960 [Tpen_0574] or TPEN_RS09295 [Tpen_1824] or MetaCyc_GHSG_570_MONOMER or MetaCyc_GHSG_571_MONOMER or MetaCyc_GHSG_601_MONOMER or MetaCyc_GHSG_602_MONOMER or MetaCyc_GHSG_830_MONOMER or MetaCyc_GHSG_1511_MONOMER
   KEGG R01196

12. carbon-monoxide,water:ferredoxin oxidoreductase, EC 1.2.7.4
   CO(2) + reduced ferredoxin ⇌ oxidized ferredoxin + H2O + carbon monoxide(1+)  (intracellular)
   Genes: TPEN_RS00940 [Tpen_0189]
   KEGG R07157

13. carbon monoxide dehydrogenase/acetyl-CoA synthase (CODH/ACS), EC 1.2.7.4, 1.2.99.2, 2.1.1.245, 2.3.1.-, 2.3.1.169
   H(+) + acetyl-CoA(4-) + 5,6,7,8-tetrahydromethanopterin(3-) ⇌ CoA + 5-methyl-5,6,7,8-tetrahydromethanopterin + carbon monoxide(1+)  (intracellular)
   Genes: TPEN_RS00940 [Tpen_0189]
   KEGG R09096

14. ATP:pyruvate,water phosphotransferase, EC 2.7.9.2
   H2O + pyruvate + ATP ⇌ 2 H(+) + AMP + phosphoenolpyruvate + phosphate  (intracellular)
   Genes: ppsA [Tpen_0588] or pyk [Tpen_0330] or MetaCyc_GHSG_626_MONOMER
   KEGG R00199

15. Formate:NAD+ oxidoreductase, EC 1.2.1.2
   formate + NAD(+) ⇌ NADH(2-) + CO(2)  (intracellular)
   Genes: fdhF [Tpen_0190] or TPEN_RS07210 [Tpen_1408] or TPEN_RS07215 [Tpen_1409] or TPEN_RS07220 [Tpen_1410] or MetaCyc_GHSG_192_MONOMER or MetaCyc_GHSG_1465_MONOMER or MetaCyc_GHSG_1463_MONOMER or MetaCyc_GHSG_1687_MONOMER
   KEGG R00519

16. Formylmethanofuran:(acceptor) oxidoreductase, EC 1.2.99.5
   4 H(+) + methanofuranate(4-) + CO(2) + AH2 ⇌ N-formylmethanofuran(5-) + H2O + an oxidized electron acceptor  (intracellular)
   Genes: TPEN_RS07285 [Tpen_1423] or MetaCyc_GHSG_1478_MONOMER
   KEGG R03015

17. R08060, EC 1.2.99.5
   N-formylmethanofuran(5-) + H2O ⇌ methanofuranate(4-) + formate  (intracellular)
   Genes: TPEN_RS07285 [Tpen_1423]
   KEGG R08060

18. formate:NADP+ oxidoreductase, EC 1.2.1.2, 1.2.1.43
   formate + NADP(+) ⇌ CO(2) + NADPH  (intracellular)
   Genes: fdhF [Tpen_0190] or TPEN_RS07210 [Tpen_1408] or TPEN_RS07215 [Tpen_1409] or TPEN_RS07220 [Tpen_1410] or MetaCyc_GHSG_192_MONOMER or MetaCyc_GHSG_1465_MONOMER
   KEGG R00134

19. (S)-malate:NAD+ oxidoreductase, EC 1.1.1.299, 1.1.1.37, 1.1.1.38
   H(+) + NADH(2-) + oxaloacetate ⇌ NAD(+) + (S)-malate  (intracellular)
   KEGG R00342

20. Trimethylamine methyltransferase, EC 2.1.1.247, 2.1.1.250
   methyl-CoM(1-) + dimethylaminium ⇌ trimethylamine + coenzyme M  (intracellular)
   Genes: TPEN_RS07515 [Tpen_1467]
   KEGG R09124

21. monomethylamine:5-hydroxybenzimidazolylcobamide Co-methyltransferase, EC 2.1.1.247, 2.1.1.248
   NH4(+) + methyl-CoM(1-) ⇌ methylammonium + coenzyme M  (intracellular)
   Genes: TPEN_RS06220 [Tpen_1211]
   KEGG R09998

22. 5,10-Methylenetetrahydrofolate:glycine hydroxymethyltransferase, EC 2.1.2.1
   (6R)-5,10-methylenetetrahydrofolate + H2O + glycine ⇌ L-serine + (6S)-5,6,7,8-tetrahydrofolate  (intracellular)
   KEGG R00945

Genes: fbp, TPEN_RS04315, fba, MetaCyc_GHSG_888_MONOMER, MetaCyc_GHSG_1704_MONOMER, eno, MetaCyc_GHSG_114_MONOMER, TPEN_RS05390, TPEN_RS08010, MetaCyc_GHSG_1100_MONOMER, MetaCyc_GHSG_1623_MONOMER, TPEN_RS02800, TPEN_RS02805, TPEN_RS02810, TPEN_RS02815, TPEN_RS02950, TPEN_RS09735, porA, TPEN_RS02960, TPEN_RS09295, MetaCyc_GHSG_570_MONOMER, MetaCyc_GHSG_571_MONOMER, MetaCyc_GHSG_601_MONOMER, MetaCyc_GHSG_602_MONOMER, MetaCyc_GHSG_830_MONOMER, MetaCyc_GHSG_1511_MONOMER, acs, TPEN_RS03145, MetaCyc_GHSG_946_MONOMER, TPEN_RS01030, MetaCyc_GHSG_209_MONOMER, TPEN_RS01895, hxlB, ppcA, TPEN_RS07840, ppsA, pyk, MetaCyc_GHSG_626_MONOMER, fdhF, TPEN_RS07210, TPEN_RS07215, TPEN_RS07220, MetaCyc_GHSG_192_MONOMER, MetaCyc_GHSG_1465_MONOMER, MetaCyc_GHSG_1463_MONOMER, MetaCyc_GHSG_1687_MONOMER, TPEN_RS00940, TPEN_RS07285, MetaCyc_GHSG_1478_MONOMER, TPEN_RS07515, TPEN_RS06220

Subsystem: Methane metabolism